# Cardiolipin Biosynthesis CL(i-13:0/i-16:0/i-20:0/i-24:0) (SMP0058453, PW059378)

Organism: Homo sapiens
Category: Disease

## Description
Cardiolipin (CL) is an important component of the inner mitochondrial membrane where it constitutes about 20% of the total lipid composition. It is essential for the optimal function of numerous enzymes that are involved in mitochondrial energy metabolism. (Wikipedia) Cardiolipin biosynthesis occurs mainly in the mitochondria, but there also exists an alternative synthesis route for CDP-diacylglycerol that takes place in the endoplasmic reticulum. This second route may supplement this pathway. All membrane-localized enzymes are coloured dark green in the image. First, dihydroxyacetone phosphate (or glycerone phosphate) from glycolysis is used by the cytosolic enzyme glycerol-3-phosphate dehydrogenase [NAD(+)] to synthesize sn-glycerol 3-phosphate. Second, the mitochondrial outer membrane enzyme glycerol-3-phosphate acyltransferase esterifies an acyl-group to the sn-1 position of sn-glycerol 3-phosphate to form 1-acyl-sn-glycerol 3-phosphate (lysophosphatidic acid or LPA). Third, the enzyme 1-acyl-sn-glycerol-3-phosphate acyltransferase converts LPA into phosphatidic acid (PA or 1,2-diacyl-sn-glycerol 3-phosphate) by esterifying an acyl-group to the sn-2 position of the glycerol backbone. PA is then transferred to the inner mitochondrial membrane to continue cardiolipin synthesis. Fourth, magnesium-dependent phosphatidate cytidylyltransferase catalyzes the conversion of PA into CDP-diacylglycerol. Fifth, CDP-diacylglycerol--glycerol-3-phosphate 3-phosphatidyltransferase synthesizes phosphatidylglycerophosphate (PGP). Sixth, phosphatidylglycerophosphatase and protein-tyrosine phosphatase dephosphorylates PGP to form phosphatidylglycerol (PG). Last, cardiolipin synthase catalyzes the synthesis of cardiolipin by transferring a phosphatidyl group from a second CDP-diacylglycerol to PG. It requires a divalent metal cation cofactor. Newly synthesized cardiolipins undergo remodeling, a process carried out by the enzyme tafazzin. A mutated tafazzin gene disrupts this post-synthetic remodeling and causes Barth syndrome (BTHS), an X-linked human disease (PMID: 16973164). BTHS patients seem to lack acyl specificity and consequently, many potential cardiolipin species can exist (PMID: 16226238).

## Proteins
Phosphatidate cytidylyltransferase 2 (CDS2, O95674); Cardiolipin synthase (CRLS1, Q9UJA2); CDP-diacylglycerol--glycerol-3-phosphate 3-phosphatidyltransferase, mitochondrial (PGS1, Q32NB8); Glycerol-3-phosphate acyltransferase 1, mitochondrial (GPAM, Q9HCL2); Glycerol-3-phosphate dehydrogenase [NAD(+)], cytoplasmic (GPD1, P21695); Phosphatidylglycerophosphatase and protein-tyrosine phosphatase 1 (PTPMT1, Q8WUK0); 1-acyl-sn-glycerol-3-phosphate acyltransferase epsilon (AGPAT5, Q9NUQ2)

## Metabolites
CDP-DG(i-13:0/i-16:0); CDP-DG(i-20:0/i-24:0); CL(i-13:0/i-16:0/i-20:0/i-24:0); Coenzyme A; Cytidine monophosphate; Cytidine triphosphate; Dihydroxyacetone phosphate; Glycerol 3-phosphate; Hydrogen Ion; Isohexadecanoyl-CoA; Isotridecanoyl-CoA; LPA(i-13:0/0:0); NAD; NADH; PA(i-13:0/i-16:0); PG(i-13:0/i-16:0); PGP(i-13:0/i-16:0); Phosphate; Pyrophosphate; Water

## Reactions and transport
1. NADH + Dihydroxyacetone phosphate + Hydrogen Ion => NAD + Glycerol 3-phosphate; enzyme: Glycerol-3-phosphate dehydrogenase [NAD(+)], cytoplasmic (GPD1)
2. Isotridecanoyl-CoA + Glycerol 3-phosphate => Coenzyme A + LPA(i-13:0/0:0); enzyme: Glycerol-3-phosphate acyltransferase 1, mitochondrial (GPAM)
3. LPA(i-13:0/0:0) + Isohexadecanoyl-CoA => Coenzyme A + PA(i-13:0/i-16:0); enzyme: 1-acyl-sn-glycerol-3-phosphate acyltransferase epsilon (AGPAT5)
4. PA(i-13:0/i-16:0) + Cytidine triphosphate => CDP-DG(i-13:0/i-16:0) + Pyrophosphate; enzyme: Phosphatidate cytidylyltransferase 2 (CDS2); EC 2.7.7.41
5. CDP-DG(i-13:0/i-16:0) + Glycerol 3-phosphate => Cytidine monophosphate + PGP(i-13:0/i-16:0); enzyme: CDP-diacylglycerol--glycerol-3-phosphate 3-phosphatidyltransferase, mitochondrial (PGS1); EC 2.7.8.5
6. Water + PGP(i-13:0/i-16:0) => PG(i-13:0/i-16:0) + Phosphate; enzyme: Phosphatidylglycerophosphatase and protein-tyrosine phosphatase 1 (PTPMT1)
7. PG(i-13:0/i-16:0) + CDP-DG(i-20:0/i-24:0) => Cytidine monophosphate + CL(i-13:0/i-16:0/i-20:0/i-24:0); enzyme: Cardiolipin synthase (CRLS1)

## Linked pathways
Glycolysis via Dihydroxyacetone phosphate

## References
PMID 16678169, PMID 21173190, PMID 22409430, PMID 18238778, PMID 16460752, PMID 24549054, PMID 7772607, PMID 14702039, PMID 17974005